AGORA 1.03 Bacteroides fluxus YIT 12057: Pentose and glucuronate interconversions
Organism: Bacteroides fluxus YIT 12057
15 reactions and 25 genes.

1. arabinose-5-phosphate isomerase (A5PISO), EC 5.3.1.13
   D-ribulose 5-phosphate(2-) <-> D-Arabinose 5-phosphate  (cytosol)
   Genes: g.3281.peg.3346 or (g.3281.peg.1356 or g.3281.peg.554)

2. L-arabinose isomerase (ARAI), EC 5.3.1.4, 5.3.1.5
   L-arabinose <-> L-Ribulose  (cytosol)
   Genes: g.3281.peg.3125

3. D ribose aldose ketose isomerase (DRIBI)
   D-ribose <-> D-ribulose  (cytosol)
   Genes: g.3281.peg.2694

4. glucuronate isomerase (D-glucuronate) (GUI1), EC 5.3.1.12
   D-glucuronate <-> D-Fructuronate  (cytosol)
   Genes: g.3281.peg.1715

5. Mannonate oxidoreductase (MANAO), EC 1.1.1.57
   D-Mannonate + NAD+ <-> D-Fructuronate + H+ + NADH  (cytosol)
   Genes: g.3281.peg.3207

6. glucuronate isomerase (D-galacturonate) (GUI2), EC 5.3.1.12
   D-Galacturonate <-> D-Tagaturonate  (cytosol)
   Genes: g.3281.peg.1715

7. tagaturonate reductase (TAGURr), EC 1.1.1.58
   D-Altronate + NAD+ <-> H+ + NADH + D-Tagaturonate  (cytosol)
   Genes: g.3281.peg.1421

8. lacaldehyde reductase (R-propane-1,2-diol forming) (LCARR), EC 1.1.1.77
   H+ + (R)-lactaldehyde + NADH <-> (R)-propane-1,2-diol + NAD+  (cytosol)
   Genes: g.3281.peg.3449

9. D-mannonate hydrolyase (MNNH), EC 4.2.1.8
   D-Mannonate -> 2-Dehydro-3-deoxy-D-gluconate + H2O  (cytosol)
   Genes: g.3281.peg.3142

10. 2-dehydro-3-deoxygluconokinase (DDGLK), EC 2.7.1.178, 2.7.1.45
   2-Dehydro-3-deoxy-D-gluconate + ATP -> 2-Dehydro-3-deoxy-D-gluconate 6-phosphate + ADP + H+  (cytosol)
   Genes: 763034.3.peg.911

11. L-ribulose-5-phosphate 3-epimerase (RB5PE)
   L-Ribulose 5-phosphate <-> L-Xylulose 5-phosphate  (cytosol)
   Genes: 763034.3.peg.173

12. L-ribulose-phosphate 4-epimerase (RBP4E), EC 5.1.3.4
   L-Ribulose 5-phosphate <-> D-xylulose 5-phosphate(2-)  (cytosol)
   Genes: g.3281.peg.1340 or g.3281.peg.2877

13. Rhamnulokinase (RMK2)
   ATP + L-xylulose <-> ADP + H+ + L-Xylulose 1-phosphate  (cytosol)
   Genes: g.3281.peg.2061

14. UDPglucoseNAD+ oxidoreductase (UDPGDr)
   H2O + 2 NAD+ + UDPglucose <-> 3 H+ + 2 NADH + UDP-D-glucuronate  (cytosol)
   Genes: g.3281.peg.2800 or g.3281.peg.1541 or g.3281.peg.24 or g.3281.peg.550 or g.3281.peg.2970 or g.3281.peg.1765 or g.3281.peg.1131 or g.3281.peg.3583

15. xylose isomerase (XYLI1), EC 5.3.1.5
   aldehydo-D-xylose <-> D-xylulose  (cytosol)
   Genes: g.3281.peg.1309 or g.3281.peg.1586